Reactions with no subsystem in an organism or community that the file does not name (part 2 of 2)
Subsystem of SRR22360839_bin.3 (ParkinsonLab/Chicken_microbiome), a genome-scale metabolic model of an organism or community that the file does not name. It holds 404 reactions and 39 genes.

191. Na(+)-transporting ATPase, EC 3.6.3.7, 7.2.2.1, 7.2.2.3
   H2O [cytosol] + ATP [cytosol] + Na+ [cytosol] → Phosphate [cytosol] + H+ [cytosol] + ADP [cytosol] + Na+ [extracellular space]
   Genes: k141_43357_140_1195 or k141_50646_2092_32 or k141_86936_1419_82
   MetaNetX MNXR101802

192. Xanthosine transport via proton symport
   H+ [extracellular space] + Xanthosine [extracellular space] ⇌ H+ [cytosol] + Xanthosine [cytosol]
   Genes: k141_64406_668_2140
   MetaNetX MNXR105246

193. L-fucose transport via proton symport
   H+ [extracellular space] + L-Fucose [extracellular space] ⇌ H+ [cytosol] + L-Fucose [cytosol]
   Genes: k141_64406_656_2140

194. L-alanine transport via ABC system (periplasm), EC 3.6.3.22
   H2O [cytosol] + ATP [cytosol] + L-Alanine [extracellular space] → Phosphate [cytosol] + H+ [cytosol] + ADP [cytosol] + L-Alanine [cytosol]
   Genes: k141_16609_999_1934 or k141_63200_560_1504 or k141_71114_441_1145

195. L-aspartate transport via ABC system (periplasm), EC 3.6.3.21
   H2O [cytosol] + ATP [cytosol] + L-Aspartate [extracellular space] → Phosphate [cytosol] + H+ [cytosol] + ADP [cytosol] + L-Aspartate [cytosol]
   Genes: k141_88331_928_2031
   MetaNetX MNXR96103

196. Chloride/proton antiport
   H+ [cytosol] + 2 Cl- [extracellular space] ⇌ H+ [extracellular space] + 2 Cl- [cytosol]
   Genes: k141_101502_124_1248
   MetaNetX MNXR96796

197. deoxyguanosine transport in via proton symport (periplasm)
   H+ [extracellular space] + Deoxyguanosine [extracellular space] ⇌ H+ [cytosol] + Deoxyguanosine [cytosol]
   Genes: k141_64406_668_2140

198. Mercury (Hg+2) ABC transporter (periplasm)
   H2O [cytosol] + ATP [cytosol] + Hg2+ [cytosol] → Phosphate [cytosol] + H+ [cytosol] + ADP [cytosol] + Hg2+ [extracellular space]
   Genes: k141_46554_2258_165

199. K(+)-importing ATPase, EC 3.6.3.10, 3.6.3.12, 7.2.2.d
   H2O [cytosol] + ATP [cytosol] + K+ [extracellular space] → Phosphate [cytosol] + H+ [cytosol] + ADP [cytosol] + K+ [cytosol]
   Genes: k141_50646_2092_32
   MetaNetX MNXR100657

200. Lead (Pb+2) ABC transporter
   H2O [cytosol] + ATP [cytosol] + Pb [cytosol] → Phosphate [cytosol] + H+ [cytosol] + ADP [cytosol] + Pb [extracellular space]
   Genes: k141_46554_2258_165

201. H+/K+ gastric/non-gastric P-ATPase and ABC ATPase
   H2O [cytosol] + ATP [cytosol] + K+ [extracellular space] → Phosphate [cytosol] + ADP [cytosol] + H+ [extracellular space] + K+ [cytosol]
   Genes: k141_50646_2092_32
   MetaNetX MNXR100657

202. Na+/K+-exchanging ATPase
   H2O [cytosol] + ATP [cytosol] + Na+ [cytosol] + K+ [extracellular space] → Phosphate [cytosol] + H+ [cytosol] + ADP [cytosol] + Na+ [extracellular space] + K+ [cytosol]
   Genes: k141_50646_2092_32

203. potassium sodium antiporter
   Na+ [extracellular space] + K+ [cytosol] ⇌ Na+ [cytosol] + K+ [extracellular space]
   Genes: k141_122739_84_1244 or k141_73913_8_1291
   MetaNetX MNXR101907

204. L-arabinose transport via ABC system
   H2O [cytosol] + ATP [cytosol] + D-Arabinose [extracellular space] → Phosphate [cytosol] + H+ [cytosol] + ADP [cytosol] + D-Arabinose [cytosol]
   Genes: k141_64406_668_2140

205. ATP phosphohydrolase (polar-amino-acid-importing), EC 3.6.3.21
   H2O [cytosol] + ATP [cytosol] + Glycine [extracellular space] → Phosphate [cytosol] + H+ [cytosol] + ADP [cytosol] + Glycine [cytosol]
   Genes: k141_16139_732_31

206. ATP phosphohydrolase (polar-amino-acid-importing), EC 3.6.3.21
   H2O [cytosol] + ATP [cytosol] + L-Serine [extracellular space] → Phosphate [cytosol] + H+ [cytosol] + ADP [cytosol] + L-Serine [cytosol]
   Genes: k141_63200_560_1504 or k141_71114_441_1145

207. ammonia transporter
   H+ [extracellular space] + NH3 [extracellular space] → H+ [cytosol] + NH3 [cytosol]
   Genes: k141_49943_46_1248

208. transport of benzoate [periplasm-cytosol](secondary symport) irreversible
   H+ [extracellular space] + Benzoate [extracellular space] ⇌ H+ [cytosol] + Benzoate [cytosol]
   Genes: k141_88331_814_2034

209. transport of l-tyrosine [extraorganism-cytosol](secondary symport)
   H+ [extracellular space] + L-Tyrosine [periplasm] ⇌ H+ [cytosol] + L-Tyrosine [cytosol]
   Genes: k141_97484_564_1868

210. TYRt6, EC 2.A.3.1.-
   H+ [extracellular space] + L-Tyrosine [extracellular space] ⇌ H+ [cytosol] + L-Tyrosine [cytosol]
   Genes: k141_97484_564_1868
   MetaNetX MNXR105003

211. L-tyrosine transport in via proton antiport (vacuolar)
   L-Tyrosine [cytosol] + H+ [extracellular space] → H+ [cytosol] + L-Tyrosine [extracellular space]
   Genes: k141_97484_564_1868

212. Aminotransferase
   L-Tyrosine + 3MOP ⇌ p-hydroxyphenylpyruvate + L-Isoleucine  (cytosol)

213. L-isoleucine transport in via sodium symport
   L-Isoleucine [extracellular space] + Na+ [extracellular space] ⇌ L-Isoleucine [cytosol] + Na+ [cytosol]
   Genes: k141_30779_643_1935
   MetaNetX MNXR100823

214. Branched chain amino acid:H+ symporter (Isoleucine)
   L-Isoleucine [extracellular space] + H+ [extracellular space] ⇌ H+ [cytosol] + L-Isoleucine [cytosol]
   Genes: k141_30779_643_1935

215. L-isoleucine transport in via proton antiport (vacuolar)
   L-Isoleucine [cytosol] + H+ [extracellular space] → H+ [cytosol] + L-Isoleucine [extracellular space]
   Genes: k141_30779_643_1935
   MetaNetX MNXR100825

216. nonpolar-amino-acid-transporting ATPase, EC 3.6.3.22
   H2O [cytosol] + ATP [cytosol] + L-Isoleucine [extracellular space] → Phosphate [cytosol] + H+ [cytosol] + ADP [cytosol] + L-Isoleucine [cytosol]
   Genes: k141_71114_441_1145
   MetaNetX MNXR100821

217. NADH-Ubiquinone Oxidoreductase (Na+ translocating)
   H+ [cytosol] + NADH [cytosol] + 2 Na+ [cytosol] + Ubiquinone-8 [cytosol] → NAD [cytosol] + 2 Na+ [extracellular space] + Ubiquinol-8 [cytosol]
   Genes: k141_101502_124_1248 or k141_132822_2_1540 or k141_30779_643_1947 or k141_51341_32_1381 or k141_73913_8_1291 or k141_84355_2247_919 or k141_88331_925_2058 or k141_97484_564_1868

218. Deoxycholate transporter
   H+ [cytosol] + Deoxycholate [cytosol] ⇌ H+ [extracellular space] + Deoxycholate [extracellular space]
   Genes: k141_101502_124_1248

219. H2Ot5
   H2O [extracellular space] ⇌ H2O [cytosol]
   MetaNetX MNXR98641

220. CO2 transporter via diffusion
   CO2 [extracellular space] ⇌ CO2 [cytosol]
   MetaNetX MNXR96810

221. O2 transport via diffusion
   O2 [extracellular space] ⇌ O2 [cytosol]
   MetaNetX MNXR102090

222. 5-Methylthio-D-ribose transport in/out via proton symport
   H+ [extracellular space] + 5-Methylthio-D-ribose [extracellular space] ⇌ H+ [cytosol] + 5-Methylthio-D-ribose [cytosol]

223. propionate transp or t in via proton symp or t, EC 2.A.20.-.-
   H+ [extracellular space] + Propionate [extracellular space] ⇌ H+ [cytosol] + Propionate [cytosol]

224. Urea transport via facilitate diffusion
   Urea [extracellular space] ⇌ Urea [cytosol]
   MetaNetX MNXR105156

225. (R)-Propane-1,2-diol transport via diffusion (extracellular to periplasm)
   (R)-1,2-Propanediol [cytosol] ⇌ (R)-1,2-Propanediol [extracellular space]
   MetaNetX MNXR94683

226. (S)-Propane-1,2-diol transport via diffusion (extracellular to periplasm)
   1,2-Propanediol [cytosol] ⇌ 1,2-Propanediol [extracellular space]

227. Cyanide transport via diffusion (extracellular to periplasm)
   HCN [cytosol] ⇌ HCN [extracellular space]

228. Dimethyl sulfoxide transport via diffusion (extracellular to periplasm)
   DMSO [cytosol] ⇌ DMSO [extracellular space]
   MetaNetX MNXR97533

229. Dimethyl sulfide transport via diffusion (extracellular to periplasm)
   Methyl sulfide [cytosol] ⇌ Methyl sulfide [extracellular space]

230. ethanol transport via diffusion (extracellular to periplasm)
   Ethanol [cytosol] ⇌ Ethanol [extracellular space]
   MetaNetX MNXR97980

231. Glyceraldehyde transport via diffusion (extracellular to periplasm)
   D-Glyceraldehyde [cytosol] ⇌ D-Glyceraldehyde [extracellular space]

232. hydrogen peroxide transport via diffusion (external)
   H2O2 [cytosol] ⇌ H2O2 [extracellular space]
   MetaNetX MNXR98640

233. h2s transport (periplasm)
   H+ [cytosol] + H2S [cytosol] ⇌ H+ [extracellular space] + H2S [extracellular space]
   MetaNetX MNXR100494

234. hydrogen transport via diffusion (extracellular to periplasm)
   H2 [cytosol] ⇌ H2 [extracellular space]

235. Indole transport via diffusion (extracellular to periplasm)
   indol [cytosol] ⇌ indol [extracellular space]
   MetaNetX MNXR100836

236. molybdate transport via diffusion (extracellular to periplasm)
   Molybdate [cytosol] ⇌ Molybdate [extracellular space]

237. nitrious oxide transport via diffusion (extracellular to periplasm)
   Nitrous oxide [cytosol] ⇌ Nitrous oxide [extracellular space]

238. nitric oxide transport via diffusion (extracellular to periplasm)
   NO [cytosol] ⇌ NO [extracellular space]

239. propanal transport via diffusion (extracellular to periplasm)
   Propanal [cytosol] ⇌ Propanal [extracellular space]

240. Trimethylamine N-oxide transport via diffusion (extracellular to periplasm)
   (CH3)3NO [cytosol] ⇌ (CH3)3NO [extracellular space]

241. Methanethiol Transport
   MTTL [extracellular space] ⇌ MTTL [cytosol]

242. Methane Transport
   Methane [extracellular space] ⇌ Methane [cytosol]
   MetaNetX MNXR96664

243. CO transporter via diffusion
   H+ [extracellular space] + CO [cytosol] ⇌ H+ [cytosol] + CO [extracellular space]
   MetaNetX MNXR96863

244. Methanol diffusion
   Methanol [extracellular space] ⇌ Methanol [cytosol]
   MetaNetX MNXR101464

245. Nitrogen exchange, diffusion
   N2 [extracellular space] ⇌ N2 [cytosol]

246. Ex16
   hn [extracellular space] ⇌ hn [cytosol]

247. TrnRxn_cpd03662
   n-Butanol [cytosol] ⇌ n-Butanol [extracellular space]

248. Acetone diffusion
   Acetone [cytosol] ⇌ Acetone [extracellular space]

249. rxn90023_c0
   1,3-Propanediol [cytosol] ⇌ 1,3-Propanediol [extracellular space]

250. ATP:NAD+ 2'-phosphotransferase, EC 2.7.1.23
   NAD + ATP → H+ + ADP + NADP  (cytosol)
   KEGG R00104; MetaNetX MNXR101882

251. ATP:dephospho-CoA 3'-phosphotransferase, EC 2.7.1.24
   ATP + Dephospho-CoA → H+ + ADP + CoA  (cytosol)
   KEGG R00130; MetaNetX MNXR97762

252. ATP:carbamate phosphotransferase, EC 2.7.2.2
   NH3 + ATP + CO2 ⇌ 2 H+ + ADP + Carbamoylphosphate  (cytosol)
   KEGG R00150; MetaNetX MNXR96482

253. Carbamoyl-phosphate:putrescine carbamoyltransferase, EC 2.1.3.6
   Putrescine + Carbamoylphosphate ⇌ Phosphate + H+ + N-Carbamoylputrescine  (cytosol)
   KEGG R01399; MetaNetX MNXR106968

254. ATP:UDP phosphotransferase, EC 2.7.4.6
   ATP + UDP ⇌ ADP + UTP  (cytosol)
   KEGG R00156; MetaNetX MNXR101935

255. UTP:N-acetyl-alpha-D-glucosamine-1-phosphate uridylyltransferase, EC 2.7.7.23
   UTP + N-Acetyl-D-glucosamine1-phosphate ⇌ PPi + UDP-N-acetylglucosamine  (cytosol)

256. Phosphoenolpyruvate:UDP-N-acetyl-D-glucosamine 1-carboxyvinyl-transferase, EC 2.5.1.7
   UDP-N-acetylglucosamine + Phosphoenolpyruvate → Phosphate + UDP-N-acetylglucosamine enolpyruvate  (cytosol)
   KEGG R00660; MetaNetX MNXR105032

257. UDP-N-acetylmuramate:NADP+ oxidoreductase, EC 1.3.1.98, 1.1.1.158
   H+ + NADH + UDP-N-acetylglucosamine enolpyruvate → NAD + UDP-MurNAc  (cytosol)
   MetaNetX MNXR108012

258. (R)-3-Hydroxytetradecanoly-[acyl-carrier-protein]:UDP-N-acetyl-glucosamine 3-O-(3-hydroxytetradecanoyl)transferase, EC 2.3.1.129
   UDP-N-acetylglucosamine + HMA → ACP + UDP-3-O-(beta-hydroxymyristoyl)-N-acetylglucosamine  (cytosol)
   KEGG R04567; MetaNetX MNXR105028

259. ATP:oxaloacetate carboxy-lyase (transphosphorylating;phosphoenolpyruvate-forming), EC 4.1.1.49
   ATP + Oxaloacetate ⇌ ADP + CO2 + Phosphoenolpyruvate  (cytosol)
   KEGG R00341; MetaNetX MNXR103099

260. D-glucose transport via PEP:Pyr PTS
   D-Glucose [extracellular space] + Phosphoenolpyruvate [cytosol] → D-glucose-6-phosphate [cytosol] + Pyruvate [cytosol]
   Genes: k141_33733_792_4

261. D-fructose transport via PEP:Pyr PTS
   Phosphoenolpyruvate [cytosol] + D-Fructose [extracellular space] → Pyruvate [cytosol] + D-fructose-1-phosphate [cytosol]
   Genes: k141_33733_792_4

262. ATP:D-fructose-1-phosphate 6-phosphotransferase, EC 2.7.1.56
   ATP + D-fructose-1-phosphate → H+ + ADP + D-fructose-1,6-bisphosphate  (cytosol)

263. D-glucosamine transport via PEP:Pyr PTS
   Phosphoenolpyruvate [cytosol] + GLUM [extracellular space] → Pyruvate [cytosol] + D-Glucosamine phosphate [cytosol]
   Genes: k141_33733_792_4

264. D-mannose transport via PEP:Pyr PTS
   Phosphoenolpyruvate [cytosol] + D-Mannose [extracellular space] → Pyruvate [cytosol] + D-mannose-6-phosphate [cytosol]
   Genes: k141_33733_792_4

265. Fructose transport via PEP:Pyr PTS (f6p generating) (periplasm)
   Phosphoenolpyruvate [cytosol] + D-Fructose [extracellular space] → Pyruvate [cytosol] + D-fructose-6-phosphate [cytosol]
   Genes: k141_33733_792_4

266. sedoheptulose-7-phosphate:D-glyceraldehyde-3-phosphate glyceronetransferase, EC 2.2.1.2
   Glyceraldehyde3-phosphate + Sedoheptulose7-phosphate ⇌ D-fructose-6-phosphate + D-Erythrose4-phosphate  (cytosol)
   KEGG R08575; MetaNetX MNXR112107

267. Phosphoenolpyruvate:D-erythrose-4-phosphate C-(1-carboxyvinyl)transferase (phosphate hydrolysing, 2-carboxy-2-oxoethyl-forming), EC 2.5.1.54, 4.1.2.15
   H2O + D-Erythrose4-phosphate + Phosphoenolpyruvate → Phosphate + DAHP  (cytosol)
   KEGG R01826; MetaNetX MNXR97218

268. 2-Dehydro-3-deoxy-D-arabino-heptonate 7-phosphate phosphate-lyase (cyclyzing), EC 4.2.3.4, 4.6.1.3
   DAHP → Phosphate + 5-Dehydroquinate  (cytosol)
   KEGG R03083; MetaNetX MNXR97447

269. 3-dehydroquinate dehydratase
   5-Dehydroquinate → H2O + 5-Dehydroshikimate  (cytosol)

270. Shikimate:NADP+ 5-oxidoreductase, EC 1.1.1.25
   NADP + Shikimate ⇌ H+ + NADPH + 5-Dehydroshikimate  (cytosol)

271. N acetylgalactosamine via PTS
   H+ [cytosol] + Phosphoenolpyruvate [cytosol] + N-Acetyl-D-chondrosamine [extracellular space] → Pyruvate [cytosol] + N-Acetyl-D-galactosamine 6-phosphate [cytosol]
   Genes: k141_33733_792_4

272. 2-phospho-D-glycerate hydro-lyase (phosphoenolpyruvate-forming), EC 4.2.1.11
   2-Phospho-D-glycerate ⇌ H2O + Phosphoenolpyruvate  (cytosol)
   KEGG R00658; MetaNetX MNXR97932

273. Phosphoenolpyruvate:3-phosphoshikimate 5-O-(1-carboxyvinyl)-transferase, EC 2.5.1.19
   Phosphoenolpyruvate + 3-phosphoshikimate ⇌ Phosphate + 5-O--1-Carboxyvinyl-3-phosphoshikimate  (cytosol)
   KEGG R03460; MetaNetX MNXR103226

274. N-Acetyl-D-glucosamine transport via PEP:Pyr PTS
   Phosphoenolpyruvate [cytosol] + N-Acetyl-D-glucosamine [extracellular space] → Pyruvate [cytosol] + N-Acetyl-D-glucosamine 6-phosphate [cytosol]

275. N-Acetyl-D-glucosamine 1-phosphate 1,6-phosphomutase, EC 5.4.2.3, 2.7.5.2
   N-Acetyl-D-glucosamine 6-phosphate ⇌ N-Acetyl-D-glucosamine1-phosphate  (cytosol)

276. sucrose transport via PEP:Pyr PTS
   Phosphoenolpyruvate [cytosol] + Sucrose [extracellular space] → Pyruvate [cytosol] + 6-Phosphosucrose [cytosol]

277. UDP-glucose:D-fructose-6-phosphate 2-alpha-D-glucosyltransferase, EC 2.4.1.14
   UDP-glucose + 6-O-phosphonato-beta-D-fructofuranose ⇌ UDP + 6-Phosphosucrose  (cytosol)

278. GTP 7,8-8,9-dihydrolase, EC 3.5.4.16
   H2O + GTP → 2 H+ + Formate + 7,8-Dihydroneopterin 3'-triphosphate  (cytosol)
   KEGG R00424; MetaNetX MNXR100453

279. Anaerobic Adenosine desoxribonucleotide-triphosphate reductase
   H+ + ATP + Formate → H2O + CO2 + dATP  (cytosol)

280. Dihydroneopterin triphosphate pyrophosphatase, EC 3.6.1.-, 3.6.1.67
   H2O + 7,8-Dihydroneopterin 3'-triphosphate → PPi + H+ + Dihydroneopterin phosphate  (cytosol)
   KEGG R04638; MetaNetX MNXR97680

281. Dihydroneopterin monophosphate dephosphorylase, EC 3.6.1.-
   Phosphate + Dihydroneopterin ⇌ H2O + Dihydroneopterin phosphate  (cytosol)
   MetaNetX MNXR97679

282. 3-oxopropanoate:NADP+ oxidoreductase (CoA-malonylating), EC 1.2.1.18
   CoA + NADP + 3-Oxopropanoate ⇌ H+ + NADPH + Malonyl-CoA  (cytosol)
   KEGG R00740; MetaNetX MNXR106663

283. b-ketoacyl synthetase (Iso-C17:0)
   17 H+ + 12 NADPH + 6 Malonyl-CoA + Isovaleryl-CoA → 5 H2O + 6 CO2 + 7 CoA + 12 NADP + fa11  (cytosol)

284. FACOAL170(ISO), EC 6.2.1.3
   ATP + CoA + fa11 → PPi + AMP + fa11coa  (cytosol)

285. b-ketoacyl synthetase (Anteiso-C17:0)
   17 H+ + 12 NADPH + 2-Methylbutyryl-CoA + 6 Malonyl-CoA → 5 H2O + 6 CO2 + 7 CoA + 12 NADP + fa12  (cytosol)

286. FACOAL170(anteiso), EC 6.2.1.3
   ATP + CoA + fa12 → PPi + AMP + fa12coa  (cytosol)

287. IMP:NAD+ oxidoreductase, EC 1.1.1.205
   H2O + NAD + IMP ⇌ H+ + NADH + XMP  (cytosol)
   KEGG R01130; MetaNetX MNXR100830

288. Xanthosine-5'-phosphate:ammonia ligase (AMP-forming), EC 6.3.5.2, 6.3.4.1
   NH3 + ATP + XMP → PPi + 3 H+ + AMP + GMP  (cytosol)
   KEGG R01230; MetaNetX MNXR100383

289. ATP:3-phospho-D-glycerate 1-phosphotransferase, EC 2.7.2.3
   ATP + 3-Phosphoglycerate ⇌ ADP + 1,3-Bisphospho-D-glycerate  (cytosol)
   KEGG R01512; MetaNetX MNXR102538

290. D-Glyceraldehyde-3-phosphate:NAD+ oxidoreductase(phosphorylating), EC 1.2.1.12
   Phosphate + NAD + Glyceraldehyde3-phosphate ⇌ H+ + NADH + 1,3-Bisphospho-D-glycerate  (cytosol)
   KEGG R01061; MetaNetX MNXR100040

291. GTP:3-phospho-D-glycerate 1-phosphotransferase, EC 2.7.2.10
   GTP + 3-Phosphoglycerate ⇌ GDP + 1,3-Bisphospho-D-glycerate  (cytosol)
   KEGG R01517; MetaNetX MNXR107036

292. 4-methyl-2-oxopentanoate:NAD+ oxidoreductase (CoA-mehtylpropanoylating), EC 1.2.1.25
   NAD + CoA + 4MOP → CO2 + NADH + Isovaleryl-CoA  (cytosol)
   KEGG R01651; MetaNetX MNXR102172

293. (S)-dihydroorotate:NAD+ oxidoreductase, EC 1.3.1.14
   NAD + S-Dihydroorotate → H+ + NADH + Orotate  (cytosol)
   KEGG R01869; MetaNetX MNXR97424

294. Orotidine-5'-phosphate:diphosphate phospho-alpha-D-ribosyl-transferase, EC 2.4.2.10
   PRPP + Orotate → PPi + H+ + Orotidylic acid  (cytosol)
   KEGG R01870; MetaNetX MNXR102231

295. orotidine-5'-phosphate carboxy-lyase (UMP-forming), EC 4.1.1.23
   H+ + Orotidylic acid → UMP + CO2  (cytosol)
   KEGG R00965; MetaNetX MNXR102190

296. Xylitol:NAD+ 2-oxidoreductase (D-xylulose-forming), EC 1.1.1.9
   NAD + Xylitol ⇌ H+ + NADH + D-Lyxulose  (cytosol)
   KEGG R01896; MetaNetX MNXR105262

297. D-arabinitol:NAD 4-oxidoreductase, EC 1.1.1.11
   NAD + D-Lyxitol ⇌ H+ + NADH + D-Lyxulose  (cytosol)
   KEGG R05604; MetaNetX MNXR95188

298. ATP:D-xylulose 5-phosphotransferase, EC 2.7.1.17
   ATP + D-Lyxulose → H+ + ADP + D-Xylulose5-phosphate  (cytosol)
   KEGG R01639; MetaNetX MNXR105255

299. D-Xylulose 5-phosphate D-glyceraldehyde-3-phosphate-lyase (adding phosphate; acetyl-phosphate-forming), EC 4.1.2.22, 4.1.2.9
   Phosphate + D-Xylulose5-phosphate → H2O + Glyceraldehyde3-phosphate + Acetylphosphate  (cytosol)
   KEGG R01621; MetaNetX MNXR107093

300. Sedoheptulose-7-phosphate:D-glyceraldehyde-3-phosphate glycolaldehyde transferase, EC 2.2.1.1
   Glyceraldehyde3-phosphate + Sedoheptulose7-phosphate ⇌ D-Xylulose5-phosphate + alpha-D-Ribose 5-phosphate  (cytosol)

301. ATP:D-ribose-5-phosphate diphosphotransferase, EC 2.7.6.1
   ATP + alpha-D-Ribose 5-phosphate → H+ + AMP + PRPP  (cytosol)

302. Ribose-5-phosphate:ammonia ligase (ADP-forming), EC 6.3.4.7
   NH3 + ATP + alpha-D-Ribose 5-phosphate → Phosphate + H+ + ADP + 5-Phosphoribosylamine  (cytosol)

303. (R)-3-Hydroxybutanoyl-CoA:NADP+ oxidoreductase, EC 1.1.1.36
   H+ + Acetoacetyl-CoA + NADPH → NADP + (R)-3-Hydroxybutanoyl-CoA  (cytosol)
   KEGG R01977; MetaNetX MNXR107256

304. (3R)-3-Hydroxybutanoyl-CoA hydro-lyase, EC 4.2.1.55
   (R)-3-Hydroxybutanoyl-CoA ⇌ H2O + Crotonyl-CoA  (cytosol)
   KEGG R03027; MetaNetX MNXR107898

305. L-Aspartate-4-semialdehyde:NADP+ oxidoreductase (phosphorylating), EC 1.2.1.11
   Phosphate + NADP + L-Aspartate4-semialdehyde ⇌ H+ + 4-Phospho-L-aspartate + NADPH  (cytosol)
   KEGG R02291; MetaNetX MNXR96039

306. ATP:shikimate 3-phosphotransferase, EC 2.7.1.71
   ATP + Shikimate → H+ + ADP + 3-phosphoshikimate  (cytosol)
   KEGG R02412; MetaNetX MNXR104379

307. dTDPglucose 4,6-hydro-lyase, EC 4.2.1.46
   dTDPglucose → H2O + dTDP-4-oxo-6-deoxy-D-glucose  (cytosol)
   KEGG R06513; MetaNetX MNXR104761

308. dTDP-6-deoxy-L-mannose:NADP+ 4-oxidoreductase (3,5-epimerizing), EC 1.1.1.-
   NADP + dTDP-rhamnose ⇌ H+ + NADPH + dTDP-4-oxo-6-deoxy-D-glucose  (cytosol)

309. ATP:nicotinamide-nucleotide adenylyltransferase, EC 2.7.7.18
   ATP + Nicotinate ribonucleotide ⇌ PPi + Deamido-NAD  (cytosol)
   KEGG R03005; MetaNetX MNXR101978

310. deamido-NAD+:ammonia ligase (AMP-forming), EC 6.3.1.5, 6.3.5.1
   NH3 + ATP + Deamido-NAD → PPi + 2 H+ + NAD + AMP  (cytosol)
   KEGG R00189; MetaNetX MNXR101897

311. (S)-3-methyl-2-oxopentanoate:NAD+ 2-oxidoreductase (CoA-methylbutanoylating), EC 1.2.1.25
   NAD + CoA + 3MOP → CO2 + NADH + 2-Methylbutyryl-CoA  (cytosol)
   MetaNetX MNXR102174

312. Uroporphyrinogen-III carboxy-lyase, EC 4.1.1.37
   4 H+ + UroporphyrinogenIII → 4 CO2 + CoproporphyrinogenIII  (cytosol)
   KEGG R03197; MetaNetX MNXR105140

313. 2,3,4,5-Tetrahydrodipicolinate:NAD+ oxidoreductase, EC 1.17.1.8, 1.3.1.26
   H+ + NADH + (2S,4S)-4-Hydroxy-2,3,4,5-tetrahydrodipicolinate → H2O + NAD + tetrahydrodipicolinate  (cytosol)

314. diaminopimelate dehydrogenase
   2 H+ + NH3 + NADPH + tetrahydrodipicolinate ⇌ NADP + meso-2,6-Diaminopimelate  (cytosol)
   MetaNetX MNXR97142

315. alpha-ribazole 5-phosphate phosphatase, EC 3.1.3.73
   H2O + alpha-Ribazole 5'-phosphate → Phosphate + alpha-Ribazole  (cytosol)
   KEGG R04594; MetaNetX MNXR104116

316. (S)-Hydroxyoctanoyl-CoA:NAD+ oxidoreductase, EC 1.1.1.35
   NAD + (S)-Hydroxyoctanoyl-CoA ⇌ H+ + NADH + 3-Oxooctanoyl-CoA  (cytosol)
   KEGG R04745; MetaNetX MNXR100544

317. (S)-Hydroxyoctanoyl-CoA hydro-lyase, EC 4.2.1.17
   (S)-Hydroxyoctanoyl-CoA ⇌ H2O + (2E)-Octenoyl-CoA  (cytosol)
   KEGG R04746; MetaNetX MNXR97888

318. acyl-CoA dehydrogenase (octanoyl-CoA)
   H+ + NADH + (2E)-Octenoyl-CoA → NAD + Octanoyl-CoA  (cytosol)

319. (S)-Hydroxyhexanoyl-CoA:NAD+ oxidoreductase, EC 1.1.1.35
   NAD + (S)-Hydroxyhexanoyl-CoA ⇌ H+ + NADH + 3-Oxohexanoyl-CoA  (cytosol)
   KEGG R04748; MetaNetX MNXR100543

320. (S)-Hydroxyhexanoyl-CoA hydro-lyase, EC 4.2.1.17
   (S)-Hydroxyhexanoyl-CoA ⇌ H2O + (2E)-Hexenoyl-CoA  (cytosol)
   KEGG R04749; MetaNetX MNXR97886

321. PABB
   NH3 + Chorismate ⇌ H2O + ADC  (cytosol)
   KEGG R05552; MetaNetX MNXR102311

322. 4-amino-4-deoxychorismate pyruvate-lyase, EC 4.1.3.38
   ADC → H+ + Pyruvate + ABEE  (cytosol)
   KEGG R05553; MetaNetX MNXR95436

323. Dihydropteroate synthase
   ABEE + 2-amino-6-(hydroxymethyl)-7,8-dihydropteridin-4-ol ⇌ H2O + Dihydropteroate  (cytosol)

324. 2-Phospho-4-(cytidine 5'-diphospho)-2-C-methyl-D-erythritol CMP-lyase (cyclizing), EC 4.6.1.12
   2-phospho-4--cytidine5-diphospho-2-C-methyl-D-erythritol → CMP + 2-C-methyl-D-erythritol2-4-cyclodiphosphate  (cytosol)
   KEGG R05637; MetaNetX MNXR101424

325. 2C-methyl-D-erythritol 2,4 cyclodiphosphate dehydratase
   H+ + NADH + 2-C-methyl-D-erythritol2-4-cyclodiphosphate → H2O + NAD + 1-Hydroxy-2-methyl-2-butenyl 4-diphosphate  (cytosol)

326. dimethyallyl diphosphate:NADP+ oxidoreductase, EC 1.17.7.4, 1.17.1.2
   H+ + NADPH + 1-Hydroxy-2-methyl-2-butenyl 4-diphosphate → H2O + NADP + DMAPP  (cytosol)

327. isopentenyl-diphosphate:NAD+ oxidoreductase, EC 1.17.7.4, 1.17.1.2
   H+ + NADH + 1-Hydroxy-2-methyl-2-butenyl 4-diphosphate → H2O + NAD + Isopentenyldiphosphate  (cytosol)

328. Farnesyl diphosphate:Isopentenyl diphosphate farnesyl cistransferase, EC 2.5.1.-
   Isopentenyldiphosphate + Farnesyldiphosphate → PPi + H+ + trans,trans,cis-Geranylgeranyl diphosphate  (cytosol)
   KEGG R05555; MetaNetX MNXR109677

329. D-glycero-beta-D-manno-heptose-7-phosphate aldose-ketose-isomerase, EC 5.3.1.28
   Sedoheptulose7-phosphate ⇌ D-Glycero-D-manno-heptose7-phosphate  (cytosol)
   MetaNetX MNXR104235

330. ATP:D-glycero-beta-D-manno-heptose 7-phosphate 1-phosphotransferase, EC 2.7.1.167
   ATP + D-Glycero-D-manno-heptose7-phosphate → H+ + ADP + D-Glycero-D-manno-heptose1-7-bisphosphate  (cytosol)
   MetaNetX MNXR109732

331. D-glycero-beta-D-manno-heptose 1,7-bisphosphate 7-phosphohydrolase, EC 3.1.3.82
   H2O + D-Glycero-D-manno-heptose1-7-bisphosphate → Phosphate + D-Glycero-D-manno-heptose1-phosphate  (cytosol)
   KEGG R05647; MetaNetX MNXR109733

332. ATP:D-glycero-beta-D-manno-heptose 1-phosphate adenylyltransferase, EC 2.7.7.70
   ATP + D-Glycero-D-manno-heptose1-phosphate ⇌ PPi + ADP-D-glycero-D-manno-heptose  (cytosol)
   KEGG R05644; MetaNetX MNXR100378

333. ADP-D-glycero-D-manno-heptose 6-epimerase, EC 5.1.3.20
   ADP-D-glycero-D-manno-heptose ⇌ ADP-L-glycero-D-manno-heptose  (cytosol)
   KEGG R05176; MetaNetX MNXR95551

334. 1-Deoxy-D-xylulose-5-phosphate isomeroreductase, EC 1.1.1.267
   NADP + 2-C-methyl-D-erythritol4-phosphate ⇌ H+ + NADPH + 1-deoxy-D-xylulose5-phosphate  (cytosol)
   KEGG R05688; MetaNetX MNXR97830

335. Riboflavin permease
   Riboflavin [extracellular space] ⇌ Riboflavin [cytosol]

336. D-Glucose-1-phosphate:riboflavin 5'-phosphotransferase, EC 2.7.1.42
   Glucose-1-phosphate + Riboflavin ⇌ FMN + beta-D-Glucose  (cytosol)

337. ATP:FMN adenylyltransferase, EC 2.7.7.2
   ATP + FMN ⇌ PPi + FAD  (cytosol)
   KEGG R00161; MetaNetX MNXR95501

338. 2'-Deoxyadenosine 5'-triphosphate:oxydized-thioredoxin 2'-oxidoreductase, EC 1.17.4.2
   ATP + trdrd → H2O + trdox + dATP  (cytosol)
   KEGG R02014; MetaNetX MNXR104070

339. 2'-Deoxyguanosine 5'-triphosphate:oxydized-thioredoxin 2'-oxidoreductase, EC 1.17.4.2
   GTP + trdrd → H2O + dGTP + trdox  (cytosol)
   KEGG R02020; MetaNetX MNXR104073

340. PHEt6, EC 2.A.3.1.-
   H+ [extracellular space] + L-Phenylalanine [extracellular space] ⇌ H+ [cytosol] + L-Phenylalanine [cytosol]
   MetaNetX MNXR102635

341. Pantothenate reversible transport via proton symport
   H+ [extracellular space] + PAN [extracellular space] ⇌ H+ [cytosol] + PAN [cytosol]

342. (3R)-3-Hydroxybutanoyl-[acyl-carrier-protein] hydro-lyase, EC 4.2.1.59, 4.2.1.58, 4.2.1.60, 4.2.1.61
   (R)-3-Hydroxydecanoyl-[acyl-carrier protein] ⇌ H2O + (2E)-Decenoyl-[acp]  (cytosol)
   KEGG R04535; MetaNetX MNXR94876

343. (3R)-3-Hydroxytetradecanoyl-[acyl-carrier-protein]:NADP+ oxidoreductase, EC 2.3.1.85, 2.3.1.86
   NADP + HMA ⇌ H+ + NADPH + 3-oxotetradecanoyl-acp  (cytosol)
   KEGG R04566; MetaNetX MNXR94944

344. sulfate transport in via proton symport, EC 2.A.53.-.-
   2 H+ [extracellular space] + Sulfate [extracellular space] ⇌ 2 H+ [cytosol] + Sulfate [cytosol]

345. L-tryptophan transport in via proton symport, EC 2.A.3.1.-
   H+ [extracellular space] + L-Tryptophan [extracellular space] ⇌ H+ [cytosol] + L-Tryptophan [cytosol]
   MetaNetX MNXR104950

346. fatty-acid-CoA ligase (octadecanoate transport via vectoral Co-A coupling), EC 6.2.1.3
   ATP [cytosol] + CoA [cytosol] + H+ [extracellular space] + ocdca [extracellular space] → PPi [cytosol] + 2 H+ [cytosol] + AMP [cytosol] + strcoa [cytosol]

347. murein D,D-carboxypeptidase (murein5p5p) (periplasm), EC 3.4.16.4
   H2O + two linked disacharide pentapeptide murein units (uncrosslinked, middle of chain) ⇌ D-Alanine + two linked disacharide pentapeptide and tetrapeptide murein units (uncrosslinked, middle of chain)  (cytosol)

348. D-Amino acid dehydrogenase, EC 1.4.99.6
   H2O + H+ + FAD + D-Alanine → NH3 + Pyruvate + FADH2  (cytosol)

349. murein D,D-carboxypeptidase (murein5p4p) (periplasm), EC 3.4.16.4
   H2O + two linked disacharide pentapeptide and tetrapeptide murein units (uncrosslinked, middle of chain) ⇌ D-Alanine + two linked disacharide tetrapeptide murein units (uncrosslinked, middle of chain)  (cytosol)

350. Thiamine transporter
   H+ [extracellular space] + Thiamin [extracellular space] ⇌ H+ [cytosol] + Thiamin [cytosol]

351. ATP:thiamine diphosphotransferase, EC 2.7.6.2
   ATP + Thiamin → H+ + AMP + TPP  (cytosol)
   KEGG R00619; MetaNetX MNXR104886

352. Glycoaldehydye reversible transport
   Glycolaldehyde [extracellular space] ⇌ Glycolaldehyde [cytosol]

353. Dihydroneopterin aldolase
   Dihydroneopterin ⇌ Glycolaldehyde + 2-amino-6-(hydroxymethyl)-7,8-dihydropteridin-4-ol  (cytosol)

354. L-cysteine reversible transport via proton symport
   H+ [extracellular space] + L-Cysteine [extracellular space] ⇌ H+ [cytosol] + L-Cysteine [cytosol]
   MetaNetX MNXR97027

355. phosphopantothenate-cysteine ligase
   CTP + L-Cysteine + 4-phosphopantothenate → Phosphate + H+ + CDP + (R)-4'-Phosphopantothenoyl-L-cysteine  (cytosol)

356. ATP:CDP phosphotransferase, EC 2.7.4.6
   ATP + CDP ⇌ ADP + CTP  (cytosol)
   KEGG R00570; MetaNetX MNXR101936

357. CTP:3-deoxy-D-manno-octulosonate cytidylyltransferase, EC 2.7.7.38
   CTP + KDO → PPi + H+ + CMP-KDO  (cytosol)
   KEGG R03351; MetaNetX MNXR108111

358. CTP: 2-C-Methyl-D-erythritol 4-phosphate cytidylyltransferase, EC 2.7.7.60
   CTP + 2-C-methyl-D-erythritol4-phosphate ⇌ PPi + 4--cytidine5-diphospho-2-C-methyl-D-erythritol  (cytosol)
   KEGG R05633; MetaNetX MNXR96807

359. 2'-Deoxycytidine diphosphate:oxidized-thioredoxin 2'-oxidoreductase, EC 1.17.4.1
   CDP + trdrd → H2O + dCDP + trdox  (cytosol)
   KEGG R02024; MetaNetX MNXR104064

360. ATP:dCDP phosphotransferase, EC 2.7.4.6
   ATP + dCDP ⇌ ADP + dCTP  (cytosol)
   KEGG R02326; MetaNetX MNXR101939

361. N-[(R)-4'-Phosphopantothenoyl]-L-cysteine carboxy-lyase, EC 4.1.1.36
   H+ + (R)-4'-Phosphopantothenoyl-L-cysteine → CO2 + Phosphopantetheine  (cytosol)
   KEGG R03269; MetaNetX MNXR103098

362. sirohydrochlorin dehydrogenase
   NADP + Precorrin 2 ⇌ 2 H+ + NADPH + Sirohydrochlorin  (cytosol)

363. D-fructose-6-phosphate D-erythrose-4-phosphate-lyase (adding phosphate, acetyl-phosphate-forming), EC 4.1.2.22
   Phosphate + 6-O-phosphonato-beta-D-fructofuranose → H2O + D-Erythrose4-phosphate + Acetylphosphate  (cytosol)

364. alpha or beta glcosidase (acting on maltohexose), EC 3.2.1.1
   2 H2O + Maltohexaose → 3 Maltose  (extracellular space)

365. maltose transport in via proton symport
   H+ [extracellular space] + Maltose [extracellular space] ⇌ H+ [cytosol] + Maltose [cytosol]
   MetaNetX MNXR101365

366. maltose glucohydrolase, EC 3.2.1.20
   H2O + Maltose → 2 D-Glucose  (cytosol)
   KEGG R00028; MetaNetX MNXR101350

367. gamma-amylase (exo, acting on Maltohexaose)
   5 H2O + Maltohexaose → 6 D-Glucose  (extracellular space)

368. D-Glucose-ABC transport, EC 7.5.2.-
   H2O [cytosol] + ATP [cytosol] + D-Glucose [extracellular space] → Phosphate [cytosol] + H+ [cytosol] + ADP [cytosol] + D-Glucose [cytosol]
   Genes: k141_64406_668_2140
   MetaNetX MNXR100236

369. Na(+)-translocating ferredoxin:NAD(+) oxidoreductase complex
   H+ [cytosol] + NAD [cytosol] + 2 Na+ [cytosol] + 2 Reducedferredoxin [cytosol] → NADH [cytosol] + 2 Na+ [extracellular space] + 2 Oxidizedferredoxin [cytosol]

370. NAD transport, nuclear through pores
   NAD [extracellular space] ⇌ NAD [cytosol]
   MetaNetX MNXR101900

371. alpha or beta glcosidase (acting on maltooctaose), EC 3.2.1.1
   3 H2O + Maltooctaose → 4 Maltose  (extracellular space)

372. alpha or beta glcosidase (acting on maltoundecaose), EC 3.2.1.1
   5 H2O + Maltoundecaose → D-Glucose + 5 Maltose  (extracellular space)

373. alpha or beta glcosidase (acting on maltotridecaose), EC 3.2.1.1
   6 H2O + Maltotridecaose → D-Glucose + 6 Maltose  (extracellular space)

374. Maltodextrin glucosidase (maltotriose), EC 3.2.1.20
   H2O + Amylotriose → D-Glucose + Maltose  (cytosol)
   MetaNetX MNXR101619

375. maltotetraose transport via ABC system (periplasm), EC 3.6.3.18, 7.5.2.1
   H2O [cytosol] + ATP [cytosol] + Maltotetraose [extracellular space] → Phosphate [cytosol] + H+ [cytosol] + ADP [cytosol] + Maltotetraose [cytosol]
   MetaNetX MNXR101360

376. ATP phosphohydrolase (disaccharide-importing), EC 3.6.3.18
   H2O [cytosol] + ATP [cytosol] + Maltoheptaose [extracellular space] → Phosphate [cytosol] + H+ [cytosol] + ADP [cytosol] + Maltoheptaose [cytosol]

377. rxn11140
   H2O [cytosol] + ATP [cytosol] + Maltodextrin [extracellular space] → Phosphate [cytosol] + H+ [cytosol] + ADP [cytosol] + Maltodextrin [cytosol]

378. maltodextrin glucosidase, EC 3.2.1.20
   3 H2O + Maltodextrin → 4 D-Glucose  (cytosol)

379. 3-alpha hydroxysteroid dehydrogenase, NAD+ dependent, EC 1.1.1.52
   NAD [cytosol] + Cholate [extracellular space] ⇌ H+ [cytosol] + NADH [cytosol] + (5beta,7alpha,12alpha)-7,12-dihydroxy-3-oxocholan-24-oate [extracellular space]

380. (3R)-3-Hydroxypalmitoyl-[acyl-carrier-protein] hydro-lyase, EC 4.2.1.59, 4.2.1.58, 4.2.1.60, 4.2.1.61
   HMA ⇌ H2O + (2E)-Tetradecenoyl-[acp]  (cytosol)
   KEGG R04568; MetaNetX MNXR94879

381. Butyrate transport via proton symport, reversible
   H+ [extracellular space] + Butyrate [extracellular space] ⇌ H+ [cytosol] + Butyrate [cytosol]

382. TRANS-RXNAVI-26716.ce
   GTP [cytosol] + H+ [extracellular space] → H+ [cytosol] + GTP [extracellular space]

383. R06113, EC 3.2.1.122, 3.2.1.93
   H2O + Trehalose 6-phosphate → beta-D-Glucose + beta-D-Glucose 6-phosphate  (cytosol)

384. zinc transport via ABC system, EC 3.A.1.15.-, 7.2.2.s
   H2O [cytosol] + ATP [cytosol] + Zn2+ [extracellular space] → Phosphate [cytosol] + H+ [cytosol] + ADP [cytosol] + Zn2+ [cytosol]
   Genes: k141_46554_2258_165
   MetaNetX MNXR105281

385. Zn2+-exporting ATPase, EC 3.6.3.5, 7.2.2.j
   H2O [cytosol] + ATP [cytosol] + Zn2+ [cytosol] → Phosphate [cytosol] + H+ [cytosol] + ADP [cytosol] + Zn2+ [extracellular space]
   Genes: k141_46554_2258_165
   MetaNetX MNXR105277

386. monosaccharide-transporting ATPase, EC 3.6.3.17
   H2O [cytosol] + ATP [cytosol] + D-Ribose [extracellular space] → Phosphate [cytosol] + H+ [cytosol] + ADP [cytosol] + D-Ribose [cytosol]
   Genes: k141_64406_668_2140
   MetaNetX MNXR104034

387. D-ribose transport out via ABC system, EC 3.A.1.2.-
   H2O [cytosol] + ATP [cytosol] + D-Ribose [cytosol] → Phosphate [cytosol] + H+ [cytosol] + ADP [cytosol] + D-Ribose [extracellular space]
   Genes: k141_64406_668_2140

388. ATP:D-ribose 5-phosphotransferase, EC 2.7.1.15
   ATP + D-Ribose → H+ + ADP + ribose-5-phosphate  (cytosol)
   MetaNetX MNXR106804

389. Cobalt-ABC transport
   H2O [cytosol] + ATP [cytosol] + Co2+ [extracellular space] → Phosphate [cytosol] + H+ [cytosol] + ADP [cytosol] + Co2+ [cytosol]
   Genes: k141_46554_2258_165

390. Cobalt (Co+2) ABC transporter (periplasm)
   H2O [cytosol] + ATP [cytosol] + Co2+ [cytosol] → Phosphate [cytosol] + H+ [cytosol] + ADP [cytosol] + Co2+ [extracellular space]
   Genes: k141_46554_2258_165

391. nickel transport via ABC system, EC 3.6.3.24, 7.2.2.i
   H2O [cytosol] + ATP [cytosol] + Ni2+ [extracellular space] → Phosphate [cytosol] + H+ [cytosol] + ADP [cytosol] + Ni2+ [cytosol]
   Genes: k141_16609_1947_2750 or k141_16609_2795_3571 or k141_46554_2258_165

392. Nickle (Ni+2) ABC transporter (periplasm)
   H2O [cytosol] + ATP [cytosol] + Ni2+ [cytosol] → Phosphate [cytosol] + H+ [cytosol] + ADP [cytosol] + Ni2+ [extracellular space]
   Genes: k141_16609_1947_2750 or k141_16609_2795_3571 or k141_46554_2258_165

393. nickle (Ni+2) transport out via proton antiport (periplasm)
   Ni2+ [cytosol] + 2 H+ [extracellular space] ⇌ 2 H+ [cytosol] + Ni2+ [extracellular space]
   Genes: k141_101502_124_1248

394. L-asparagine transport in via proton symport
   H+ [extracellular space] + L-Asparagine [extracellular space] ⇌ H+ [cytosol] + L-Asparagine [cytosol]
   Genes: k141_84355_2217_871
   MetaNetX MNXR96066

395. L-asparagine transport in via proton antiport (vacuolar)
   H+ [extracellular space] + L-Asparagine [cytosol] → H+ [cytosol] + L-Asparagine [extracellular space]
   Genes: k141_84355_2217_871

396. L-asparagine transport via ABC system (periplasm), EC 3.6.3.21
   H2O [cytosol] + ATP [cytosol] + L-Asparagine [extracellular space] → Phosphate [cytosol] + H+ [cytosol] + ADP [cytosol] + L-Asparagine [cytosol]

397. calcium efflux  via ABC system, EC 3.6.3.-, 3.6.3.8, 7.2.2.h
   H2O [cytosol] + ATP [cytosol] + Ca2+ [cytosol] → Phosphate [cytosol] + H+ [cytosol] + ADP [cytosol] + Ca2+ [extracellular space]
   Genes: k141_46554_2258_165 or k141_50646_2089_134
   MetaNetX MNXR96435

398. calcium transport via ABC system, EC 3.6.3.-
   H2O [cytosol] + ATP [cytosol] + Ca2+ [extracellular space] → Phosphate [cytosol] + H+ [cytosol] + ADP [cytosol] + Ca2+ [cytosol]
   Genes: k141_46554_2258_165 or k141_50646_2089_134
   MetaNetX MNXR96434

399. calcium transport in/out via proton antiporter, EC 2.A.19.-.-
   2 H+ [extracellular space] + Ca2+ [cytosol] ⇌ 2 H+ [cytosol] + Ca2+ [extracellular space]

400. Cadmium-translocating P-type ATPase, EC 3.6.3.3, 3.6.3.46, 3.A.3.-.-
   H2O [cytosol] + ATP [cytosol] + Cd2+ [cytosol] → Phosphate [cytosol] + H+ [cytosol] + ADP [cytosol] + Cd2+ [extracellular space]
   Genes: k141_46554_2267_171

401. cadmium transport in via ABC system
   H2O [cytosol] + ATP [cytosol] + Cd2+ [extracellular space] → Phosphate [cytosol] + H+ [cytosol] + ADP [cytosol] + Cd2+ [cytosol]
   Genes: k141_46554_2267_171

402. Copper-transporting ATPase, EC 3.6.3.-, 3.6.3.4, 3.A.3.-.-
   H2O [cytosol] + ATP [cytosol] + Cu2+ [cytosol] → Phosphate [cytosol] + H+ [cytosol] + ADP [cytosol] + Cu2+ [extracellular space]
   Genes: k141_46554_2516_165
   MetaNetX MNXR96950

403. copper transport out via proton antiport
   H+ [extracellular space] + Cu2+ [cytosol] ⇌ H+ [cytosol] + Cu2+ [extracellular space]
   Genes: k141_101502_124_1248

404. Copper transport via ABC system
   H2O [cytosol] + ATP [cytosol] + Cu2+ [extracellular space] → Phosphate [cytosol] + H+ [cytosol] + ADP [cytosol] + Cu2+ [cytosol]
   Genes: k141_46554_2516_165